Benzoate degradation in Mycobacterium smegmatis JS623
Subsystem of Path2Models BMID000000142619, a genome-scale metabolic model of Mycobacterium smegmatis JS623. It holds 15 reactions and 61 genes.
The model assigns no subsystems; reactions are grouped by the KEGG pathway of their KEGG reaction, so a group may be only a fragment of its pathway. Arrows are two-way because the pipeline did not curate directions.

reaction | equation | compartment | EC | gene rule | PMID
MNXR1863_i: (S)-3-Hydroxybutanoyl-CoA hydro-lyase | H2O + crotonoyl-CoA(4-) <-> (S)-3-hydroxybutanoyl-CoA(4-) | intracellular | 4.2.1.-, 4.2.1.116, 4.2.1.17, 4.2.1.55 | Mycsm_00162 or Mycsm_00506 or Mycsm_00898 or Mycsm_00965 or Mycsm_00967 or Mycsm_01668 or Mycsm_02108 or Mycsm_02194 or Mycsm_02484 or Mycsm_02894 or Mycsm_04372 or Mycsm_04385 or Mycsm_04975 or Mycsm_05093 or Mycsm_05094 or Mycsm_05271 or Mycsm_05402 or Mycsm_05491 or Mycsm_05724 or Mycsm_05749 or Mycsm_05815 or Mycsm_06160 | -
MNXR5688_i: (S)-3-Hydroxybutanoyl-CoA:NADP+ oxidoreductase | H(+) + acetoacetyl-CoA(4-) + NADPH <-> (S)-3-hydroxybutanoyl-CoA(4-) + NADP(+) | intracellular | 1.1.1.157, 1.1.1.35 | Mycsm_00524 or Mycsm_04339 or Mycsm_05491 | -
MNXR341_i: Acetyl-CoA:acetyl-CoA C-acetyltransferase | CoA + acetoacetyl-CoA(4-) <-> 2 acetyl-CoA(4-) | intracellular | 2.3.1.16, 2.3.1.9 | Mycsm_00198 or Mycsm_02093 or Mycsm_02106 or Mycsm_03299 or Mycsm_04462 or Mycsm_04579 or Mycsm_04632 or Mycsm_05090 or Mycsm_05286 or Mycsm_05358 or Mycsm_05492 or Mycsm_05756 or Mycsm_05808 or Mycsm_05820 or Mycsm_06602 or Mycsm_06644 | -
MNXR353_i: acetaldehyde:NAD+ oxidoreductase (CoA-acetylating) | H(+) + NADH(2-) + acetyl-CoA(4-) <-> CoA + acetaldehyde + NAD(+) | intracellular | 1.2.1.10 | Mycsm_01982 or Mycsm_05772 | -
MNXR2997_i: 4-hydroxy-2-oxopentanoate pyruvate-lyase (acetaldehyde-forming) | pyruvate + acetaldehyde <-> 4-hydroxy-2-oxopentanoate | intracellular | 4.1.3.39 | Mycsm_01981 or Mycsm_05771 | -
MNXR3976_i: R02601 | H2O + 2-Hydroxy-2,4-pentadienoate <-> 4-hydroxy-2-oxopentanoate | intracellular | 4.2.1.-, 4.2.1.80 | Mycsm_01983 | -
MNXR7517_i: benzene,NADH:oxygene 1,2-oxidoreductase | H(+) + NADH(2-) + benzene + dioxygen <-> cis-1,2-dihydrobenzene-1,2-diol + NAD(+) | intracellular | 1.14.12.3 | Mycsm_01989 or Mycsm_03751 | -
MNXR61323_i: phenol hydroxylase | H2O + phenol + NAD(+) <-> H(+) + NADH(2-) + benzene + dioxygen | intracellular | 1.14.13.- | Mycsm_01964 or Mycsm_01965 or Mycsm_01966 or Mycsm_01967 or Mycsm_01968 | -
MNXR11626_i: phenol hydroxylase | H(+) + NADH(2-) + phenol + dioxygen <-> catechol + H2O + NAD(+) | intracellular | 1.14.13.-, 1.14.13.29, 1.14.13.7 | Mycsm_01964 or Mycsm_01965 or Mycsm_01966 or Mycsm_01967 or Mycsm_01968 | -
MNXR1048_i: Catechol:oxygen 1,2-oxidoreductase(decyclizing) | 2 H(+) + cis,cis-muconate <-> catechol + dioxygen | intracellular | 1.13.11.1 | Mycsm_01970 | -
MNXR228_i: 4-Carboxymuconolactone carboxy-lyase | H(+) + 2-(carboxylatomethyl)-5-oxo-2,5-dihydro-2-furoate(2-) <-> CO(2) + 5-oxo-4,5-dihydro-2-furylacetate | intracellular | 4.1.1.44 | Mycsm_01132 or Mycsm_05674 or Mycsm_05954 | -
MNXR4008_i: 4-carboxymethylbut-3-en-4-olide enol-lactonohydrolase | H2O + 5-oxo-4,5-dihydro-2-furylacetate <-> H(+) + 3-oxoadipate | intracellular | 3.1.1.24 | Mycsm_01974 | -
MNXR184_i: Succinyl-CoA:3-oxoadipate CoA-transferase | 3-oxoadipate + succinyl-CoA(5-) <-> 3-oxoadipyl-CoA(5-) + succinate(2-) | intracellular | 2.8.3.6 | Mycsm_06645 or Mycsm_06646 | -
MNXR3657_i: 5-oxo-2,5-dihydrofuran-2-acetate delta3-delat2-isomerase | 5-oxo-2,5-dihydro-2-furylacetate <-> 5-oxo-4,5-dihydro-2-furylacetate | intracellular | 5.3.3.4 | Mycsm_01971 | -
MNXR59574_i: R03966 | (3E)-2-oxohex-3-enedioate <-> (3E)-2-oxohex-3-enedioate | intracellular | 5.3.2.-, 5.3.2.6 | Mycsm_03840 | -

Genes: Mycsm_00162, Mycsm_00506, Mycsm_00898, Mycsm_00965, Mycsm_00967, Mycsm_01668, Mycsm_02108, Mycsm_02194, Mycsm_02484, Mycsm_02894, Mycsm_04372, Mycsm_04385, Mycsm_04975, Mycsm_05093, Mycsm_05094, Mycsm_05271, Mycsm_05402, Mycsm_05491, Mycsm_05724, Mycsm_05749, Mycsm_05815, Mycsm_06160, Mycsm_00198, Mycsm_02093, Mycsm_02106, Mycsm_03299, Mycsm_04462, Mycsm_04579, Mycsm_04632, Mycsm_05090, Mycsm_05286, Mycsm_05358, Mycsm_05492, Mycsm_05756, Mycsm_05808, Mycsm_05820, Mycsm_06602, Mycsm_06644, Mycsm_01981, Mycsm_05771, Mycsm_01983, Mycsm_01989, Mycsm_03751, Mycsm_01964, Mycsm_01965, Mycsm_01966, Mycsm_01967, Mycsm_01968, Mycsm_01132, Mycsm_05674, Mycsm_05954, Mycsm_00524, Mycsm_04339, Mycsm_01974, Mycsm_01971, Mycsm_01970, Mycsm_06645, Mycsm_06646, Mycsm_03840, Mycsm_01982, Mycsm_05772